One subsystem of Lactobacillus plantarum strain Nizo2494 (Tjmoutinho/Lactobacillus), a genome-scale metabolic model of Lactiplantibacillus plantarum: 8 reactions and 9 genes.
The model file names no subsystems; reactions are grouped by the subsystem or pathway that their identifiers have in BiGG, VMH, KEGG or MetaCyc, so a group may be only a fragment of its pathway.

- H2O + Nicotinamide -> NH3 + Niacin in the cytosol. Nicotinamide amidohydrolase (EC 3.5.1.19, 3.5.1.4), encoded by 1590_._205_._peg_._2563.
- PPi + Nicotinate ribonucleotide <-> PRPP + Niacin in the cytosol. Nicotinate D-ribonucleotide:diphosphate phosphoribosyltransferase (EC 2.4.2.11), encoded by 1590_._205_._peg_._1012 or 1590_._205_._peg_._2431.
- H+ + PRPP + Quinolinate -> CO2 + PPi + Nicotinate ribonucleotide in the cytosol. Nicotinate-nucleotide:pyrophosphate phosphoribosyltransferase (carboxylating) (EC 2.4.2.19), encoded by 1590_._205_._peg_._672.
- ATP + Nicotinate ribonucleotide <-> PPi + Deamido-NAD in the cytosol. ATP:nicotinamide-nucleotide adenylyltransferase (EC 2.7.7.1, 2.7.7.18), encoded by 1590_._205_._peg_._253 or 1590_._205_._peg_._253.
- ATP + NH3 + Deamido-NAD -> NAD + PPi + AMP + 2 H+ in the cytosol. deamido-NAD+:ammonia ligase (AMP-forming) (EC 6.3.1.5, 6.3.5.1), encoded by 1590_._205_._peg_._1013.
- ATP + N-Ribosylnicotinamide <-> ADP + H+ + Nicotinamide ribonucleotide in the cytosol. ATP:N-ribosylnicotinamide 5'-phosphotransferase (EC 2.7.1.22), encoded by 1590_._205_._peg_._2264 or 1590_._205_._peg_._946.
- ATP + Nicotinamide ribonucleotide <-> NAD + PPi in the cytosol. ATP:nicotinamide-nucleotide adenylyltransferase (EC 2.7.7.1, 2.7.7.18), encoded by 1590_._205_._peg_._253.
- ATP + NAD <-> NADP + ADP + H+ in the cytosol. ATP:NAD+ 2'-phosphotransferase (EC 2.7.1.23), encoded by 1590_._205_._peg_._855.

Genes: 1590_._205_._peg_._672, 1590_._205_._peg_._2563, 1590_._205_._peg_._253, 1590_._205_._peg_._1012, 1590_._205_._peg_._2431, 1590_._205_._peg_._2264, 1590_._205_._peg_._946, 1590_._205_._peg_._855, 1590_._205_._peg_._1013

Subsystem: Nicotinate and nicotinamide metabolism